One subsystem of Path2Models BMID000000140305, a genome-scale metabolic model of Prochlorococcus marinus (strain MIT 9312): 29 reactions and 24 genes.
The model assigns no subsystems; reactions are grouped by the KEGG pathway of their KEGG reaction, so a group may be only a fragment of its pathway. Arrows are two-way because the pipeline did not curate directions.

- H(+) + GDP-4-dehydro-6-deoxy-alpha-D-mannose(2-) + NADPH <-> GDP-beta-L-fucose(2-) + NADP(+) in the intracellular. GDP-L-fucose:NADP+ 4-oxidoreductase (3,5-epimerizing) (EC 1.1.1.271), encoded by PMT9312_1315.
- H(+) + UDP-N-acetyl-3-O-(1-carboxylatovinyl)-alpha-D-glucosamine + NADPH <-> NADP(+) + UDP-N-acetyl-alpha-D-muramate in the intracellular. UDP-N-acetylmuramate:NADP+ oxidoreductase (EC 1.1.1.158), encoded by PMT9312_0021.
- H(+) + NADH(2-) + UDP-N-acetyl-3-O-(1-carboxylatovinyl)-alpha-D-glucosamine <-> UDP-N-acetyl-alpha-D-muramate + NAD(+) in the intracellular. UDP-N-acetylmuramate:NADP+ oxidoreductase (EC 1.1.1.158), encoded by PMT9312_0021.
- H2O + UDP-D-glucose(2-) + 2 NAD(+) <-> 3 H(+) + 2 NADH(2-) + UDP-alpha-D-glucuronate(3-) in the intracellular. UDP-glucose:NAD+ 6-oxidoreductase (EC 1.1.1.22), encoded by PMT9312_1312.
- H2O + UDP-N-acetyl-alpha-D-glucosamine(2-) + 2 NAD(+) <-> 3 H(+) + 2 NADH(2-) + UDP-N-2-acetamido-2-deoxy-alpha-D-glucuronate in the intracellular. UDP-N-acetyl-D-glucosamine:NAD+ 6-oxidoreductase (EC 1.1.1.136), encoded by PMT9312_1299.
- H(+) + NADH(2-) + UDP-2-acetamido-2-deoxy-alpha-D-ribo-hex-3-uluronate <-> UDP-N-2-acetamido-2-deoxy-alpha-D-glucuronate + NAD(+) in the intracellular. UDP-N-acetyl-2-amino-2-deoxy-alpha-D-glucuronate:NAD+ 3-oxidoreductase (EC 1.1.1.-, 1.1.1.335), encoded by PMT9312_1300.
- UDP-alpha-D-galacturonate <-> UDP-alpha-D-glucuronate(3-) in the intracellular. UDP-glucuronate 4-epimerase (EC 5.1.3.6), encoded by PMT9312_1313.
- H2O + GDP-4-dehydro-6-deoxy-alpha-D-mannose(2-) <-> GDP-alpha-D-mannose in the intracellular. GDP-mannose 4,6-hydro-lyase (GDP-4-dehydro-6-deoxy-D-mannose-forming) (EC 4.2.1.47), encoded by PMT9312_1316.
- H(+) + GTP + alpha-D-mannose 1-phosphate(2-) <-> diphosphate(3-) + GDP-alpha-D-mannose in the intracellular. GTP:alpha-D-mannose-1-phosphate guanylyltransferase (EC 2.7.7.13), encoded by PMT9312_0154 or PMT9312_1314.
- H(+) + GDP-alpha-D-mannose + phosphate <-> H(+) + GDP(2-) + alpha-D-mannose 1-phosphate(2-) in the intracellular. GDP:D-mannose-1-phosphate guanylyltransferase (EC 2.7.7.22), encoded by PMT9312_0154 or PMT9312_1314.
- H(+) + ATP + alpha-D-glucose 1-phosphate(2-) <-> diphosphate(3-) + ADP-D-glucose in the intracellular. ATP:alpha-D-glucose-1-phosphate adenylyltransferase (EC 2.7.7.27), encoded by PMT9312_0777.
- H(+) + diphosphate(3-) + UDP-N-acetyl-alpha-D-glucosamine(2-) <-> H(+) + UTP (3-) + N-acetyl-alpha-D-glucosamine 1-phosphate(2-) in the intracellular. UTP:N-acetyl-alpha-D-glucosamine-1-phosphate uridylyltransferase (EC 2.7.7.23), encoded by PMT9312_0611.
- H(+) + CoA + N-acetyl-alpha-D-glucosamine 1-phosphate(2-) <-> acetyl-CoA(4-) + alpha-D-glucosamine 1-phosphate(1-) in the intracellular. Acetyl-CoA:D-glucosamine-1-phosphate N-acetyltransferase (EC 2.3.1.157), encoded by PMT9312_0611.
- H(+) + CoA + UDP-2,3-diacetamido-2,3-dideoxy-alpha-D-glucuronate <-> acetyl-CoA(4-) + UDP-2-acetamido-3-amino-2,3-dideoxy-alpha-D-glucuronate in the intracellular. acetyl-CoA:UDP-2-acetamido-3-amino-2,3-dideoxy-alpha-D-glucuronate 3-N-acetyltransferase (EC 2.3.1.201, 2.3.1.-), encoded by PMT9312_1298.
- alpha-D-glucosamine 1-phosphate(1-) <-> 2-ammonio-2-deoxy-D-glucopyranose 6-phosphate(1-) in the intracellular. D-Glucosamine 1-phosphate 1,6-phosphomutase (EC 5.4.2.10, 5.4.2.2), encoded by PMT9312_0243.
- L-glutamine zwitterion + beta-D-fructofuranose 6-phosphate(2-) <-> 2-ammonio-2-deoxy-D-glucopyranose 6-phosphate(1-) + L-glutamate in the intracellular. L-glutamine:D-fructose-6-phosphate isomerase (deaminating) (EC 2.6.1.16), encoded by PMT9312_1699.
- H2O + 2-ammonio-2-deoxy-D-glucopyranose 6-phosphate(1-) <-> NH4(+) + beta-D-fructofuranose 6-phosphate(2-) in the intracellular. D-glucosamine-6-phosphate aminohydrolase (ketol isomerizing) (EC 3.5.99.6), encoded by PMT9312_1699.
- beta-D-fructofuranose 6-phosphate(2-) <-> alpha-D-glucose 6-phosphate(2-) in the intracellular. alpha-D-Glucose 6-phosphate ketol-isomerase (EC 5.3.1.9), encoded by PMT9312_0910.
- alpha-D-glucose 6-phosphate(2-) <-> alpha-D-glucose 1-phosphate(2-) in the intracellular. alpha-D-Glucose 1-phosphate 1,6-phosphomutase (EC 5.4.2.10, 5.4.2.2, 5.4.2.5, 5.4.2.6, 5.4.2.8), encoded by PMT9312_0079.
- H(+) + alpha-D-glucose 6-phosphate(2-) + ADP <-> ATP + alpha-D-glucose in the intracellular. ATP:alpha-D-glucose 6-phosphotransferase (EC 2.7.1.1, 2.7.1.2), encoded by PMT9312_0596.
- an oligophosphate + alpha-D-glucose <-> an oligophosphate + alpha-D-glucose 6-phosphate(2-) in the intracellular. Polyphosphate:D-glucose 6-phosphotransferase (EC 2.7.1.63), encoded by PMT9312_0596.
- H(+) + ADP + beta-D-fructofuranose 6-phosphate(2-) <-> beta-D-fructofuranose + ATP in the intracellular. ATP:D-fructose 6-phosphotransferase (EC 2.7.1.1, 2.7.1.4), encoded by PMT9312_1720.
- H(+) + diphosphate(3-) + CMP-N-acetyl-beta-neuraminate <-> N-acetylneuraminate + CTP(3-) in the intracellular. CTP:N-acetylneuraminate cytidylyltransferase (EC 2.7.7.43), encoded by PMT9312_1349.
- H2O + N-acetyl-alpha-D-mannosamine + phosphoenolpyruvate <-> N-acetylneuraminate + phosphate in the intracellular. phosphoenolpyruvate:N-acetyl-D-mannosamine C-(1-carboxyvinyl)transferase (phosphate-hydrolysing, 2-carboxy-2-oxoethyl-forming) (EC 2.5.1.56, 4.1.3.19), encoded by PMT9312_1346.
- H(+) + diphosphate(3-) + CMP-N-glycoloyl-beta-neuraminate(2-) <-> N-glycoloylneuraminate + CTP(3-) in the intracellular. CTP:N-glycoloylneuraminate cytidylyltransferase (EC 2.7.7.43), encoded by PMT9312_1349.
- H2O + UDP-alpha-D-6-sulfoquinovose <-> UDP-D-glucose(2-) + HSO(3)(-) in the intracellular. UDP-6-sulfo-6-deoxyglucose sulfohydrolase (EC 3.13.1.1), encoded by PMT9312_1757.
- UDP-D-glucose(2-) <-> UDP-alpha-D-galactose in the intracellular. UDP-glucose 4-epimerase (EC 5.1.3.2), encoded by PMT9312_1317 or PMT9312_1334.
- UDP-N-acetyl-alpha-D-glucosamine(2-) + phosphoenolpyruvate <-> UDP-N-acetyl-3-O-(1-carboxylatovinyl)-alpha-D-glucosamine + phosphate in the intracellular. Phosphoenolpyruvate:UDP-N-acetyl-D-glucosamine 1-carboxyvinyl-transferase (EC 2.5.1.7), encoded by PMT9312_1396.
- N-acetyl-D-mannosamine-6-phosphate + H2O + phosphoenolpyruvate <-> N-acetylneuraminate-9-phosphate + phosphate in the intracellular. phosphoenolpyruvate:N-acetyl-D-mannosamine-6-phosphate C-(1-carboxyvinyl)transferase (phosphate-hydrolysing, 2-carboxy-2-oxoethyl-forming) (EC 2.5.1.56, 2.5.1.57), encoded by PMT9312_1346.

Genes: PMT9312_0910, PMT9312_0079, PMT9312_0596, PMT9312_1312, PMT9312_1720, PMT9312_1315, PMT9312_1316, PMT9312_0154, PMT9312_1314, PMT9312_1317, PMT9312_1334, PMT9312_1699, PMT9312_1313, PMT9312_0777, PMT9312_0611, PMT9312_1349, PMT9312_0243, PMT9312_1757, PMT9312_1396, PMT9312_0021, PMT9312_1346, PMT9312_1299, PMT9312_1300, PMT9312_1298

Subsystem: Amino sugar and nucleotide sugar metabolism